Methionine and cysteine metabolism in Ruminococcaceae nov ERR1022449
Subsystem of AGORA2 Ruminococcaceae nov ERR1022449, a genome-scale metabolic model of Ruminococcaceae nov ERR1022449, version 2.01. It holds 11 reactions and 8 genes.

1. S-adenosylhomocysteine nucleosidase reversible (AHCYSNS_r), EC 3.2.2.9
   S-Adenosyl-L-homocysteine + Water <=> Adenine + S-Ribosyl-L-homocysteine  (cytosol)
   Genes: ERR1022449.contigs.RAST.CDS.2652 and ERR1022449.contigs.RAST.CDS.2652

2. S-ribosylhomocysteine cleavage enzyme (RHCCE), EC 4.4.1.21
   S-Ribosyl-L-homocysteine => 4,5-dihydroxy-2,3-pentanedione + L-homocysteine  (cytosol)
   Genes: ERR1022449.contigs.RAST.CDS.2653

3. O-Acetyl-L-homoserine acetate-lyase (AHSERL3), EC 2.5.1.49
   O-Acetyl-L-homoserine + Reduced thioredoxin + thiosulfate(2-) <=> Acetate + proton + L-homocysteine + Sulfite + Oxidized thioredoxin  (cytosol)
   Genes: ERR1022449.contigs.RAST.CDS.645

4. cysteine synthase (Thiosulfate) (CYSS3r), EC 2.5.1.47
   O-Acetyl-L-serine + Reduced thioredoxin + thiosulfate(2-) <=> Acetate + L-cysteine + proton + Sulfite + Oxidized thioredoxin  (cytosol)
   Genes: ERR1022449.contigs.RAST.CDS.646

5. 5-MethyltetrahydrofolateL-homocysteine S-methyltransferase (METSr), EC 2.1.1.13
   5-Methyltetrahydrofolate + L-homocysteine <=> proton + L-methionine + 5,6,7,8-Tetrahydrofolate  (cytosol)
   Genes: ERR1022449.contigs.RAST.CDS.2370

6. Methionine Adenosyltransferase (METAT), EC 2.5.1.6
   ATP + Water + L-methionine => S-Adenosyl-L-methionine + hydrogenphosphate + Diphosphate  (cytosol)
   Genes: ERR1022449.contigs.RAST.CDS.1257

7. O-acetylhomoserine (thiol)-lyase (AHSERL2), EC 2.5.1.49
   O-Acetyl-L-homoserine + Hydrogen sulfide => Acetate + proton + L-homocysteine  (cytosol)
   Genes: ERR1022449.contigs.RAST.CDS.645

8. homoserine O-succinyltransferase (HSST), EC 2.3.1.46
   L-homoserine + Succinyl-CoA => Coenzyme A + O-Succinyl-L-homoserine  (cytosol)
   Genes: ERR1022449.contigs.RAST.CDS.1712

9. O-succinylhomoserine lyase (H2S), irreversible (SHSL2), EC 4.2.99.9
   Hydrogen sulfide + O-Succinyl-L-homoserine => proton + L-homocysteine + Succinate  (cytosol)
   Genes: ERR1022449.contigs.RAST.CDS.645

10. Serine acetyltransferase (EC 2.3.1.30) (SERATi)
   Acetyl-CoA + L-serine => O-Acetyl-L-serine + Coenzyme A  (cytosol)
   Genes: ERR1022449.contigs.RAST.CDS.643

11. cysteine synthase (CYSS), EC 2.5.1.47
   O-Acetyl-L-serine + Hydrogen sulfide => Acetate + L-cysteine + proton  (cytosol)
   Genes: ERR1022449.contigs.RAST.CDS.646

Genes: ERR1022449.contigs.RAST.CDS.2652, ERR1022449.contigs.RAST.CDS.645, ERR1022449.contigs.RAST.CDS.646, ERR1022449.contigs.RAST.CDS.1712, ERR1022449.contigs.RAST.CDS.1257, ERR1022449.contigs.RAST.CDS.2370, ERR1022449.contigs.RAST.CDS.2653, ERR1022449.contigs.RAST.CDS.643